One subsystem of 831.0 (lanl/friendlyNets), a genome-scale metabolic model of Butyrivibrio fibrisolvens: 57 reactions and 39 genes.
The model file names no subsystems; reactions are grouped by the subsystem or pathway that their identifiers have in BiGG, VMH, KEGG or MetaCyc, so a group may be only a fragment of its pathway.

1. XTP pyrophosphohydrolase, EC 3.6.1.-, 3.6.1.19, 3.6.1.66
   XTP + H2O → XMP + PPi + 2 H+  (cytosol)
   Genes: WP_022759076.1

2. Xanthosine-5'-phosphate:L-glutamine amido-ligase (AMP-forming), EC 6.3.5.2
   H2O + ATP + L-Glutamine + XMP → PPi + AMP + L-Glutamate + 3 H+ + GMP  (cytosol)
   Genes: WP_022755347.1 or WP_022755347.1

3. Guanosine 5'-monophosphate phosphohydrolase, EC 3.1.3.5
   GMP + H2O → Guanosine + Phosphate  (cytosol)
   Genes: WP_110072489.1 or WP_110073242.1 or WP_110074487.1

4. guanosine:phosphate alpha-D-ribosyltransferase, EC 2.4.2.1, 2.4.2.15
   Phosphate + Guanosine ⇌ Guanine + Ribose 1-phosphate  (cytosol)
   Genes: WP_022759054.1 or WP_110073607.1

5. GMP:diphosphate 5-phospho-alpha-D-ribosyltransferase, EC 2.4.2.22, 2.4.2.7, 2.4.2.8
   PRPP + Guanine → PPi + H+ + GMP  (cytosol)
   Genes: WP_022753804.1

6. ATP:GMP phosphotransferase, EC 2.7.4.8
   ATP + H+ + GMP ⇌ ADP + GDP  (cytosol)
   Genes: WP_027218142.1 or WP_027217306.1

7. Deoxyguanosine:orthophosphate ribosyltransferase, EC 2.4.2.1, 2.4.2.4
   Phosphate + Deoxyguanosine ⇌ Guanine + deoxyribose-1-phosphate  (cytosol)
   Genes: WP_022759054.1 or WP_110073607.1

8. Deoxyadenosine:orthophosphate ribosyltransferase, EC 2.4.2.1
   Deoxyadenosine + Phosphate ⇌ deoxyribose-1-phosphate + Adenine  (cytosol)
   Genes: WP_022759054.1 or WP_110073607.1

9. AMP:diphosphate phospho-D-ribosyltransferase, EC 2.4.2.7, 2.4.2.8
   PRPP + Adenine → PPi + AMP + H+  (cytosol)
   Genes: WP_022754526.1

10. Adenosine:phosphate alpha-D-ribosyltransferase, EC 2.4.2.1
   Phosphate + Adenosine ⇌ Adenine + Ribose 1-phosphate  (cytosol)
   Genes: WP_022759054.1 or WP_110073607.1

11. inosine:phosphate alpha-D-ribosyltransferase, EC 2.4.2.1, 2.4.2.15
   Phosphate + Inosine ⇌ Ribose 1-phosphate + HYXN  (cytosol)
   Genes: WP_022759054.1 or WP_110073607.1

12. IMP:diphosphate phospho-D-ribosyltransferase, EC 2.4.2.8
   PRPP + HYXN → IMP + PPi + H+  (cytosol)
   Genes: WP_022753804.1

13. IMP:L-aspartate ligase (GDP-forming), EC 6.3.4.4
   GTP + L-Aspartate + IMP → Phosphate + GDP + 2 H+ + Adenylosuccinate  (cytosol)
   Genes: WP_092041834.1

14. N6-(1,2-dicarboxyethyl)AMP AMP-lyase (fumarate-forming), EC 4.3.2.2
   Adenylosuccinate ⇌ AMP + Fumarate  (cytosol)
   Genes: WP_022753656.1 or WP_022753656.1

15. 1-(5'-Phosphoribosyl)-5-amino-4-(N-succinocarboxamide)-imidazole AMP-lyase, EC 4.3.2.2
   SAICAR ⇌ H+ + Fumarate + AICAR  (cytosol)
   Genes: WP_022753656.1

16. 1-(5'-Phosphoribosyl)-5-amino-4-imidazolecarboxamide:pyrophosphate phosphoribosyltransferase, EC 2.4.2.7
   AICAR + PPi + H+ ⇌ 5-Amino-4-imidazolecarboxyamide + PRPP  (cytosol)
   Genes: WP_022754526.1

17. 5-phosphoribosylamine:diphosphate phospho-alpha-D-ribosyltransferase (glutamate-amidating), EC 2.4.2.14
   H2O + L-Glutamine + PRPP → 5-Phosphoribosylamine + PPi + L-Glutamate + H+  (cytosol)
   Genes: WP_110072550.1 or WP_022756060.1

18. 5-Phospho-D-ribosylamine:glycine ligase (ADP-forming), EC 6.3.4.13
   ATP + Glycine + 5-Phosphoribosylamine → ADP + Phosphate + H+ + GAR  (cytosol)
   Genes: WP_022753474.1

19. 10-Formyltetrahydrofolate:5'-phosphoribosylglycinamide formyltransferase, EC 2.1.2.2
   10-Formyltetrahydrofolate + GAR ⇌ H+ + Tetrahydrofolate + N-Formyl-GAR  (cytosol)
   Genes: WP_110072911.1

20. 10-Formyltetrahydrofolate:5'-phosphoribosyl-5-amino-4-imidazolecarboxamide formyltransferase, EC 2.1.2.3
   10-Formyltetrahydrofolate + AICAR ⇌ Tetrahydrofolate + FAICAR  (cytosol)
   Genes: WAA20_RS15685

21. IMP 1,2-hydrolase (decyclizing), EC 2.1.2.3, 3.5.4.10
   H2O + IMP ⇌ FAICAR  (cytosol)
   Genes: WP_110072846.1

22. 5'-Phosphoribosylformylglycinamide:L-glutamine amido-ligase (ADP-forming), EC 6.3.5.3
   H2O + ATP + L-Glutamine + N-Formyl-GAR → ADP + Phosphate + L-Glutamate + H+ + 5'-Phosphoribosylformylglycinamidine  (cytosol)
   Genes: WP_110072919.1 and WP_110072919.1

23. 2-(Formamido)-N1-(5-phosphoribosyl)acetamidine cyclo-ligase (ADP-forming), EC 6.3.3.1
   5'-Phosphoribosylformylglycinamidine + ATP → AIR + ADP + Phosphate + H+  (cytosol)
   Genes: WP_110074274.1

24. XMP:pyrophosphate phosphoribosyltransferase, EC 2.4.2.22, 2.4.2.8
   XAN + PRPP → PPi + H+ + XMP  (cytosol)
   Genes: WP_110073343.1

25. Xanthosine 5'-phosphate phosphohydrolase, EC 3.1.3.5
   H2O + XMP → Xanthosine + Phosphate  (cytosol)
   Genes: WP_110072489.1 or WP_110073242.1 or WP_110074487.1

26. Xanthosine:orthophosphate ribosyltransferase, EC 2.4.2.-, 2.4.2.1
   Phosphate + Xanthosine ⇌ XAN + Ribose 1-phosphate  (cytosol)
   Genes: WP_022759054.1 or WP_110073607.1

27. IMP:NAD+ oxidoreductase, EC 1.1.1.205
   H2O + NAD + IMP ⇌ NADH + H+ + XMP  (cytosol)
   Genes: WP_022754957.1

28. Inosine 5'-monophosphate phosphohydrolase, EC 3.1.3.5, 3.1.3.99
   H2O + IMP → Phosphate + Inosine  (cytosol)
   Genes: WP_110074487.1 or WP_110072489.1 or WP_110073242.1

29. Deoxyinosine:orthophosphate ribosyltransferase, EC 2.4.2.1, 2.4.2.4
   Deoxyinosine + Phosphate ⇌ HYXN + deoxyribose-1-phosphate  (cytosol)
   Genes: WP_022759054.1 or WP_110073607.1

30. guanosine-3',5'-bis(diphosphate) 3'-diphosphohydrolase, EC 3.1.7.2
   Guanosine 3',5'-bis(diphosphate) + H2O → GDP + PPi  (cytosol)
   Genes: WP_110073340.1

31. Inosine 5'-triphosphate pyrophosphohydrolase, EC 3.6.1.-, 3.6.1.19, 3.6.1.8
   ITP + H2O → PPi + 2 H+ + IMP  (cytosol)
   Genes: WP_022759076.1

32. ATP:AMP phosphotransferase, EC 2.7.4.3
   ATP + AMP + H+ ⇌ 2 ADP  (cytosol)
   Genes: WP_022754360.1

33. 2'-Deoxyguanosine 5'-monophosphate phosphohydrolase, EC 3.1.3.5
   dGMP + H2O → Deoxyguanosine + Phosphate  (cytosol)
   Genes: WP_110074487.1 or WP_110073242.1 or WP_110072489.1

34. 2'-Deoxyguanosine 5'-triphosphate:oxydized-thioredoxin 2'-oxidoreductase, EC 1.17.4.2
   GTP + trdrd → H2O + dGTP + trdox  (cytosol)
   Genes: WP_110074275.1 or WP_092044896.1

35. dGTP:pyruvate 2-O-phosphotransferase, EC 2.7.1.40
   dGTP + Pyruvate ⇌ dGDP + Phosphoenolpyruvate + H+  (cytosol)
   Genes: WP_110074543.1

36. dATP:pyruvate 2-O-phosphotransferase, EC 2.7.1.40
   Pyruvate + dATP ⇌ Phosphoenolpyruvate + H+ + dADP  (cytosol)
   Genes: WP_110074543.1

37. ATP:dAMP phosphotransferase, EC 2.7.4.11, 2.7.4.3
   dAMP + ATP + H+ ⇌ ADP + dADP  (cytosol)
   Genes: WP_022754360.1

38. ATP:(d)GMP phosphotransferase, EC 2.7.4.12, 2.7.4.8
   ATP + H+ + dGMP ⇌ ADP + dGDP  (cytosol)
   Genes: WP_027218142.1

39. Adenosine 5'-monophosphate phosphohydrolase, EC 3.1.3.5
   H2O + AMP → Adenosine + Phosphate  (cytosol)
   Genes: WP_110074487.1 or WP_110072489.1

40. Adenosine aminohydrolase, EC 3.5.4.4
   H2O + H+ + Adenosine → NH3 + Inosine  (cytosol)
   Genes: WP_110072017.1

41. 5-carboxyamino-1-(5-phospho-D-ribosyl)imidazole carboxymutase, EC 5.4.99.18
   5-phosphoribosyl-5-carboxyaminoimidazole ⇌ 5'-Phosphoribosyl-4-carboxy-5-aminoimidazole  (cytosol)
   Genes: WP_022753471.1

42. 1-(5-Phosphoribosyl)-5-amino-4-carboxyimidazole:L-aspartate ligase (ADP-forming), EC 6.3.2.6
   5'-Phosphoribosyl-4-carboxy-5-aminoimidazole + ATP + L-Aspartate → SAICAR + ADP + Phosphate + H+  (cytosol)
   Genes: WP_110072889.1

43. ADPribose ribophosphohydrolase, EC 3.6.1.-, 3.6.1.13, 3.6.1.21
   ADPribose + H2O → AMP + 2 H+ + ribose-5-phosphate  (cytosol)
   Genes: WP_110073936.1 or WP_192575612.1

44. GTP:pyruvate 2-O-phosphotransferase, EC 2.7.1.40
   Pyruvate + GTP → GDP + Phosphoenolpyruvate + H+  (cytosol)
   Genes: WP_110074543.1

45. ATP:GTP 3'-diphosphotransferase, EC 2.7.6.5
   ATP + GTP → Guanosine 5'-triphosphate,3'-diphosphate + AMP + 2 H+  (cytosol)
   Genes: WP_022755369.1 or WP_110073340.1

46. ATP diphosphate-lyase (cyclizing; 3',5'-cyclic-AMP-forming), EC 4.6.1.1
   ATP → cAMP + PPi + H+  (cytosol)
   Genes: WP_110073145.1

47. 2',3'-Cyclic AMP 3'-nucleotidohydrolase, EC 3.1.4.16
   2',3'-Cyclic AMP + H2O → 3'-AMP + H+  (cytosol)
   Genes: WP_110073997.1

48. 2',3'-Cyclic GMP 3'-nucleotidohydrolase, EC 3.1.4.16
   2',3'-Cyclic GMP + H2O → Gp + H+  (cytosol)
   Genes: WP_110073997.1

49. GTP phosphohydrolase (vesicle-releasing), EC 3.6.1.15, 3.6.1.5, 3.6.5.1
   H2O + GTP → Phosphate + GDP + H+  (cytosol)
   Genes: WP_022757851.1

50. 2'-Deoxyadenosine 5'-monophosphate phosphohydrolase, EC 3.1.3.5
   H2O + dAMP → Phosphate + Deoxyadenosine  (cytosol)
   Genes: WP_110072489.1 or WP_110073242.1 or WP_110074487.1

51. Deoxyadenosine aminohydrolase, EC 3.5.4.4
   H2O + H+ + Deoxyadenosine → NH3 + Deoxyinosine  (cytosol)
   Genes: WP_110072017.1

52. 2'-Deoxyguanosine 5'-diphosphate:oxidized-thioredoxin 2'-oxidoreductase, EC 1.17.4.1
   GDP + trdrd → H2O + dGDP + trdox  (cytosol)
   Genes: WP_022752915.1

53. ATP:carbamate phosphotransferase, EC 2.7.2.2
   ATP + CO2 + NH3 ⇌ ADP + 2 H+ + Carbamoylphosphate  (cytosol)
   Genes: WP_110074246.1

54. 2'-Deoxyinosine-5'-triphosphate pyrophosphohydrolase, EC 3.6.1.-, 3.6.1.19
   dITP + H2O → dIMP + PPi + 2 H+  (cytosol)
   Genes: WP_022759076.1

55. 2'-Deoxyadenosine 5'-triphosphate:oxydized-thioredoxin 2'-oxidoreductase, EC 1.17.4.2
   ATP + trdrd → H2O + dATP + trdox  (cytosol)
   Genes: WP_110074275.1 or WP_092044896.1

56. rxn04457
   5-Hydroxy-2-oxo-4-ureido-2,5-dihydro-1H-imidazole-5-carboxylate → (R)-Allantoin + CO2  (cytosol)

57. ATP:GDP phosphotransferase, EC 2.7.4.6
   ATP + GDP → ADP + GTP  (cytosol)

Subsystem: Purine metabolism